HOT1A3_DRAM_genome_annotated_EC_2023_05_03_10_00_30_nogap_model_SEED_model (wosnat/HOT1A3-model): Methane metabolism
Organism: an organism or community that the file does not name
3 reactions.
The model file names no subsystems; reactions are grouped by the subsystem or pathway that their identifiers have in BiGG, VMH, KEGG or MetaCyc, so a group may be only a fragment of its pathway.

reaction | equation | compartment | EC | gene rule | PMID
rxn00545_c0: ATP:D-fructose-6-phosphate 1-phosphotransferase | D-fructose-6-phosphate + ATP → ADP + D-fructose-1,6-bisphosphate + H+ | cytosol_0 | 2.7.1.11 | unknown gene | -
rxn00786_c0: D fructose 1 6 bisphosphate D glyceraldehyde 3 phosphate lyase glycerone phosphate forming | D-fructose-1,6-bisphosphate → Glycerone-phosphate + Glyceraldehyde3-phosphate | cytosol_0 | 4.1.2.13 | unknown gene | -
rxn04791_c0: S-(hydroxymethyl)glutathione synthase | GSH + Formaldehyde ⇌ S-(Hydroxymethyl)glutathione | cytosol_0 | 4.4.1.22 | unknown gene | -